One subsystem of Path2Models BMID000000140347, a genome-scale metabolic model of Aggregatibacter actinomycetemcomitans ANH9381: 1 reaction and 4 genes.
The model assigns no subsystems; reactions are grouped by the KEGG pathway of their KEGG reaction, so a group may be only a fragment of its pathway. Arrows are two-way because the pipeline did not curate directions.

- H(+) + malonyl-CoA(5-) + ADP + phosphate <=> acetyl-CoA(4-) + ATP + bicarbonate in the intracellular. Acetyl-CoA:carbon-dioxide ligase (ADP-forming) (EC 6.4.1.2), encoded by ANH9381_0278 or ANH9381_0279 or ANH9381_1505 or ANH9381_1633.

Genes: ANH9381_0278, ANH9381_0279, ANH9381_1505, ANH9381_1633

Subsystem: Aflatoxin biosynthesis